Methylacidiphylum fumariolicum Pic - GEMv1.0.2 (cristalzucsd/Methylacidiphilum_fumariolicum): Pyruvate metabolism
Organism: an organism or community that the file does not name
7 reactions and 7 genes.
The model file names no subsystems; reactions are grouped by the subsystem or pathway that their identifiers have in BiGG, VMH, KEGG or MetaCyc, so a group may be only a fragment of its pathway.

reaction | equation | compartment | EC | gene rule | PMID
Formate-hydrogen lyase | formate + H+ -> CO2 + H2 | cytosol | - | fdhF and KZZ20_RS09660 | - Closed in the default model.
D-lactate dehydrogenase | (R)-lactate + NAD+ <-> NADH + H+ + pyruvate | cytosol | 1.1.1.28 | KZZ20_RS10355 and KZZ20_RS10360 | -
Acetaldehyde dehydrogenase (acetylating) | acetyl-CoA + NADH + H+ <-> acetaldehyde + CoA + NAD+ | cytosol | 1.2.1.10 | - | -
Alcohol dehydrogenase (ethanol) | acetaldehyde + NADH + H+ -> ethanol + NAD+ | cytosol | 1.1.1.1 | KZZ20_RS06990 | -
Phosphotransacetylase | acetyl-CoA + phosphate <-> acetyl phosphate + CoA | cytosol | 2.3.1.8 | - | -
Acetate kinase | acetyl phosphate + ADP -> acetate + ATP | cytosol | 2.7.2.1, 2.7.2.15 | KZZ20_RS01220 | -
Acetyl-CoA synthetase | acetate + ATP + CoA -> acetyl-CoA + AMP + diphosphate | cytosol | 6.2.1.1 | acs | -

Genes: fdhF, KZZ20_RS09660, KZZ20_RS10355, KZZ20_RS10360, KZZ20_RS06990, acs, KZZ20_RS01220